# Cardiolipin Biosynthesis CL(18:1(9Z)/20:3(11Z,14Z,17Z)/14:0/20:2(11Z,14Z)) (SMP0215346, PW217039)

Organism: Homo sapiens
Category: Metabolite Pathway / Metabolic

## Description
Cardiolipin (CL) is an important component of the inner mitochondrial membrane where it constitutes about 20% of the total lipid composition. It is essential for the optimal function of numerous enzymes that are involved in mitochondrial energy metabolism (Wikipedia). Cardiolipin biosynthesis occurs mainly in the mitochondria, but there also exists an alternative synthesis route for CDP-diacylglycerol that takes place in the endoplasmic reticulum. This second route may supplement this pathway. All membrane-localized enzymes are coloured dark green in the image. First, dihydroxyacetone phosphate (or glycerone phosphate) from glycolysis is used by the cytosolic enzyme glycerol-3-phosphate dehydrogenase [NAD(+)] to synthesize sn-glycerol 3-phosphate. Second, the mitochondrial outer membrane enzyme glycerol-3-phosphate acyltransferase esterifies an acyl-group to the sn-1 position of sn-glycerol 3-phosphate to form 1-acyl-sn-glycerol 3-phosphate (lysophosphatidic acid or LPA). Third, the enzyme 1-acyl-sn-glycerol-3-phosphate acyltransferase converts LPA into phosphatidic acid (PA or 1,2-diacyl-sn-glycerol 3-phosphate) by esterifying an acyl-group to the sn-2 position of the glycerol backbone. PA is then transferred to the inner mitochondrial membrane to continue cardiolipin synthesis. Fourth, magnesium-dependent phosphatidate cytidylyltransferase catalyzes the conversion of PA into CDP-diacylglycerol. Fifth, CDP-diacylglycerol--glycerol-3-phosphate 3-phosphatidyltransferase synthesizes phosphatidylglycerophosphate (PGP). Sixth, phosphatidylglycerophosphatase and protein-tyrosine phosphatase dephosphorylates PGP to form phosphatidylglycerol (PG). Last, cardiolipin synthase catalyzes the synthesis of cardiolipin by transferring a phosphatidyl group from a second CDP-diacylglycerol to PG. It requires a divalent metal cation cofactor.

## Reactions among these elements
1. Dihydroxyacetone phosphate + NADH => Glycerol 3-phosphate + NAD; catalyst: Glycerol-3-phosphate dehydrogenase [NAD(+)], cytoplasmic (GPD1)
2. Oleoyl-CoA + Glycerol 3-phosphate => Coenzyme A + LysoPA(18:1(9Z)/0:0); catalyst: Glycerol-3-phosphate acyltransferase (GPAM), glycerol-3-phosphate acyltransferase

## Proteins
Glycerol-3-phosphate dehydrogenase [NAD(+)], cytoplasmic (GPD1, P21695); 1-Acyl-sn-glycerol-3-phosphate acyltransferase epsilon (AGPAT5, Q9NUQ2); Phosphatidate cytidylyltransferase 2 (CDS2, O95674); CDP-diacylglycerol--glycerol-3-phosphate 3-phosphatidyltransferase, mitochondrial (PGS1, Q32NB8); Phosphatidylglycerophosphatase and protein-tyrosine phosphatase 1 (PTPMT1, Q8WUK0); Cardiolipin synthase (CRLS1, Q9UJA2); Glycerol-3-phosphate acyltransferase

## Genes in the diagram
GPAM

## Metabolites
Coenzyme A; Cytidine monophosphate; Cytidine triphosphate; Dihydroxyacetone phosphate; Eicosatrienoyl-CoA; Glycerol 3-phosphate; Hydrogen Ion; LysoPA(18:1(9Z)/0:0); NAD; NADH; Oleoyl-CoA; PG(16:0/16:0); Phosphate; Pyrophosphate; Water

## References
PMID 16678169, PMID 21173190, PMID 22409430, PMID 18238778, PMID 16460752, PMID 24549054, PMID 7772607, PMID 14702039, PMID 17974005